One subsystem of Path2Models BMID000000142683, a genome-scale metabolic model of Bifidobacterium asteroides (strain PRL2011): 2 reactions and 3 genes.
The model assigns no subsystems; reactions are grouped by the KEGG pathway of their KEGG reaction, so a group may be only a fragment of its pathway. Arrows are two-way because the pipeline did not curate directions.

reaction | equation | compartment | EC | gene rule | PMID
trans-3-Chloro-2-propene-1-ol:NAD+ oxidoreductase | H(+) + NADH(2-) + trans-3-Chloroallyl aldehyde ⇌ 3-chloroprop-2-en-1-ol + NAD(+) | intracellular | 1.1.1.1 | BAST_0427 or BAST_1141 or BAST_1355 | -
cis-3-chloro-2-propene-1-ol:NAD+ oxidoreductase | H(+) + NADH(2-) + cis-3-Chloroallyl aldehyde ⇌ cis-3-chloroprop-2-en-1-ol + NAD(+) | intracellular | 1.1.1.1 | BAST_0427 or BAST_1141 or BAST_1355 | -

Subsystem: Chloroalkane and chloroalkene degradation